Transport, periplasmatic in Escherichia coli 1 2264 (part 1 of 6)
Subsystem of AGORA2 Escherichia coli 1 2264, a genome-scale metabolic model of Escherichia coli 1 2264, version 2.01. It holds 1159 reactions.

reaction | equation | compartment | EC | gene rule | PMID
1,5-Diaminopentane diffusion extracellular to periplasm | 1,5-Diaminopentane [extracellular space] <-> 1,5-Diaminopentane [periplasm] | several | - | - | -
Lysine/Cadaverine antiporter, periplasmatic | 1,5-Diaminopentane [cytosol] + H+ [periplasm] + L-lysine [periplasm] <-> 1,5-Diaminopentane [periplasm] + H+ [cytosol] + L-lysine [cytosol] | several | - | - | -
L-lysine reversible transport via proton symport, periplasmatic | H+ [periplasm] + L-lysine [periplasm] <-> H+ [cytosol] + L-lysine [cytosol] | several | - | - | -
L-lysine transport out via proton antiport (cytoplasm to extracellular), periplasmatic | H+ [periplasm] + L-lysine [cytosol] -> H+ [cytosol] + L-lysine [periplasm] | several | - | - | -
L-lysine diffusion extracellular to periplasm | L-lysine [extracellular space] <-> L-lysine [periplasm] | several | - | - | -
1,5-Diaminopentane (cadaverine) export, periplasmatic | 1,5-Diaminopentane [cytosol] -> 1,5-Diaminopentane [periplasm] | several | - | - | -
1-hydroxy S-ibuprofen-glucuronide diffusion extracellular to periplasm | 1-hydroxy S-ibuprofen-glucuronide [extracellular space] <-> 1-hydroxy S-ibuprofen-glucuronide [periplasm] | several | - | - | -
Glucuronate transport in via proton symport (in),1-hydroxy S-ibuprofen-glucuronide, periplasmatic | 1-hydroxy S-ibuprofen-glucuronide [periplasm] + H+ [periplasm] -> 1-hydroxy S-ibuprofen-glucuronide [cytosol] + H+ [cytosol] | several | - | - | -
beta-glucuronidase reaction product export,1-hydroxy S-ibuprofen, periplasmatic | 1-hydroxy S-ibuprofen [cytosol] -> 1-hydroxy S-ibuprofen [periplasm] | several | - | - | -
1-hydroxy S-ibuprofen diffusion extracellular to periplasm | 1-hydroxy S-ibuprofen [extracellular space] <-> 1-hydroxy S-ibuprofen [periplasm] | several | - | - | -
1-OH-midazolam-glucuronide diffusion extracellular to periplasm | 1-OH-midazolam-glucuronide [extracellular space] <-> 1-OH-midazolam-glucuronide [periplasm] | several | - | - | -
Glucuronate transport in via proton symport 1-OH-midazolam-glucuronide, periplasmatic | 1-OH-midazolam-glucuronide [periplasm] + H+ [periplasm] -> 1-OH-midazolam-glucuronide [cytosol] + H+ [cytosol] | several | - | - | -
beta-glucuronidase reaction product export 1-OH-midazolam, periplasmatic | 1-OH-midazolam [cytosol] -> 1-OH-midazolam [periplasm] | several | - | - | -
1-OH-midazolam diffusion extracellular to periplasm | 1-OH-midazolam [extracellular space] <-> 1-OH-midazolam [periplasm] | several | - | - | -
2-Dehydro-3-deoxy-D-gluconate diffusion extracellular to periplasm | 2-Dehydro-3-deoxy-D-gluconate [extracellular space] <-> 2-Dehydro-3-deoxy-D-gluconate [periplasm] | several | - | - | -
2-dehydro-3-deoxy-D-gluconate transport via proton symport, reversible, periplasmatic | 2-Dehydro-3-deoxy-D-gluconate [periplasm] + H+ [periplasm] <-> 2-Dehydro-3-deoxy-D-gluconate [cytosol] + H+ [cytosol] | several | - | - | -
2-Demethylmenaquinone 8 diffusion extracellular to periplasm | 2-Demethylmenaquinone 8 [extracellular space] <-> 2-Demethylmenaquinone 8 [periplasm] | several | - | - | -
2-Demethylmenaquinone 8 uptake via ABC transporter, periplasmatic | 2-Demethylmenaquinone 8 [periplasm] + ATP [cytosol] + H2O [cytosol] -> 2-Demethylmenaquinone 8 [cytosol] + ADP [cytosol] + H+ [cytosol] + phosphate [cytosol] | several | - | - | -
2-hydroxy-atorvastatin-acyl-glucuronide diffusion extracellular to periplasm | 2-hydroxy-atorvastatin-acyl-glucuronide [extracellular space] <-> 2-hydroxy-atorvastatin-acyl-glucuronide [periplasm] | several | - | - | -
Glucuronate transport in via proton symport 2-hydroxy-atorvastatin-acyl-glucuronide, periplasmatic | 2-hydroxy-atorvastatin-acyl-glucuronide [periplasm] + H+ [periplasm] -> 2-hydroxy-atorvastatin-acyl-glucuronide [cytosol] + H+ [cytosol] | several | - | - | -
beta-glucuronidase reaction product export 2-hydroxy-atorvastatin-acid / ortho-hydroxy-atorvastatin acid, periplasmatic | 2-hydroxy-atorvastatin-acid / ortho-hydroxy-atorvastatin acid [cytosol] -> 2-hydroxy-atorvastatin-acid / ortho-hydroxy-atorvastatin acid [periplasm] | several | - | - | -
2-hydroxy-atorvastatin-acid / ortho-hydroxy-atorvastatin acid diffusion extracellular to periplasm | 2-hydroxy-atorvastatin-acid / ortho-hydroxy-atorvastatin acid [extracellular space] <-> 2-hydroxy-atorvastatin-acid / ortho-hydroxy-atorvastatin acid [periplasm] | several | - | - | -
2-hydroxy-atorvastatin-lactone-glucuronide diffusion extracellular to periplasm | 2-hydroxy-atorvastatin-lactone-glucuronide [extracellular space] <-> 2-hydroxy-atorvastatin-lactone-glucuronide [periplasm] | several | - | - | -
Glucuronate transport in via proton symport 2-hydroxy-atorvastatin-lactone-glucuronide, periplasmatic | 2-hydroxy-atorvastatin-lactone-glucuronide [periplasm] + H+ [periplasm] -> 2-hydroxy-atorvastatin-lactone-glucuronide [cytosol] + H+ [cytosol] | several | - | - | -
beta-glucuronidase reaction product export 2-hydroxy-atorvastatin-lactone / ortho-hydroxy-atorvastatin lactone, periplasmatic | 2-hydroxy-atorvastatin-lactone / ortho-hydroxy-atorvastatin lactone [cytosol] -> 2-hydroxy-atorvastatin-lactone / ortho-hydroxy-atorvastatin lactone [periplasm] | several | - | - | -
2-hydroxy-atorvastatin-lactone / ortho-hydroxy-atorvastatin lactone diffusion extracellular to periplasm | 2-hydroxy-atorvastatin-lactone / ortho-hydroxy-atorvastatin lactone [extracellular space] <-> 2-hydroxy-atorvastatin-lactone / ortho-hydroxy-atorvastatin lactone [periplasm] | several | - | - | -
2-hydroxy S-ibuprofen-glucuronide diffusion extracellular to periplasm | 2-hydroxy S-ibuprofen-glucuronide [extracellular space] <-> 2-hydroxy S-ibuprofen-glucuronide [periplasm] | several | - | - | -
Glucuronate transport in via proton symport (in),2-hydroxy S-ibuprofen-glucuronide, periplasmatic | 2-hydroxy S-ibuprofen-glucuronide [periplasm] + H+ [periplasm] -> 2-hydroxy S-ibuprofen-glucuronide [cytosol] + H+ [cytosol] | several | - | - | -
beta-glucuronidase reaction product export,2-hydroxy-S-ibuprofen, periplasmatic | 2-hydroxy-S-ibuprofen [cytosol] -> 2-hydroxy-S-ibuprofen [periplasm] | several | - | - | -
2-hydroxy-S-ibuprofen diffusion extracellular to periplasm | 2-hydroxy-S-ibuprofen [extracellular space] <-> 2-hydroxy-S-ibuprofen [periplasm] | several | - | - | -
2-Oxobutanoate diffusion extracellular to periplasm | 2-Oxobutanoate [extracellular space] <-> 2-Oxobutanoate [periplasm] | several | - | - | -
2-Oxobutanoate transport via proton symport, reversible, periplasmatic | 2-Oxobutanoate [periplasm] + H+ [periplasm] <-> 2-Oxobutanoate [cytosol] + H+ [cytosol] | several | - | - | -
2-Hydroxy Carbamazepine Glucuronide diffusion extracellular to periplasm | 2-Hydroxy Carbamazepine Glucuronide [extracellular space] <-> 2-Hydroxy Carbamazepine Glucuronide [periplasm] | several | - | - | -
Glucuronate transport in via proton symport 2-Hydroxy Carbamazepine Glucuronide, periplasmatic | 2-Hydroxy Carbamazepine Glucuronide [periplasm] + H+ [periplasm] -> 2-Hydroxy Carbamazepine Glucuronide [cytosol] + H+ [cytosol] | several | - | - | -
beta-glucuronidase reaction product export 2-Hydroxycarbamazepine, periplasmatic | 2-Hydroxycarbamazepine [cytosol] -> 2-Hydroxycarbamazepine [periplasm] | several | - | - | -
2-Hydroxycarbamazepine diffusion extracellular to periplasm | 2-Hydroxycarbamazepine [extracellular space] <-> 2-Hydroxycarbamazepine [periplasm] | several | - | - | -
2-Hydroxymetronidazole Glucuronide diffusion extracellular to periplasm | 2-Hydroxymetronidazole Glucuronide [extracellular space] <-> 2-Hydroxymetronidazole Glucuronide [periplasm] | several | - | - | -
Glucuronate transport in via proton symport 2-Hydroxymetronidazole Glucuronide, periplasmatic | 2-Hydroxymetronidazole Glucuronide [periplasm] + H+ [periplasm] -> 2-Hydroxymetronidazole Glucuronide [cytosol] + H+ [cytosol] | several | - | - | -
beta-glucuronidase reaction product export 2-Hydroxymetronidazole, periplasmatic | 2-Hydroxymetronidazole [cytosol] -> 2-Hydroxymetronidazole [periplasm] | several | - | - | -
2-Hydroxymetronidazole diffusion extracellular to periplasm | 2-Hydroxymetronidazole [extracellular space] <-> 2-Hydroxymetronidazole [periplasm] | several | - | - | -
(3,4-dihydroxyphenyl)acetate diffusion extracellular to periplasm | (3,4-dihydroxyphenyl)acetate [extracellular space] <-> (3,4-dihydroxyphenyl)acetate [periplasm] | several | - | - | -
(3,4-dihydroxyphenyl)acetate transport in via proton symport reversible, periplasmatic | (3,4-dihydroxyphenyl)acetate [periplasm] + H+ [periplasm] <-> (3,4-dihydroxyphenyl)acetate [cytosol] + H+ [cytosol] | several | - | - | -
3-hydroxy S-ibuprofen-glucuronide diffusion extracellular to periplasm | 3-hydroxy S-ibuprofen-glucuronide [extracellular space] <-> 3-hydroxy S-ibuprofen-glucuronide [periplasm] | several | - | - | -
Glucuronate transport in via proton symport (in),3-hydroxy S-ibuprofen-glucuronide, periplasmatic | 3-hydroxy S-ibuprofen-glucuronide [periplasm] + H+ [periplasm] -> 3-hydroxy S-ibuprofen-glucuronide [cytosol] + H+ [cytosol] | several | - | - | -
beta-glucuronidase reaction product export,3-hydroxy S-ibuprofen, periplasmatic | 3-hydroxy S-ibuprofen [cytosol] -> 3-hydroxy S-ibuprofen [periplasm] | several | - | - | -
3-hydroxy S-ibuprofen diffusion extracellular to periplasm | 3-hydroxy S-ibuprofen [extracellular space] <-> 3-hydroxy S-ibuprofen [periplasm] | several | - | - | -
3-Hydroxyphenylacetate diffusion extracellular to periplasm | 3-Hydroxyphenylacetate [extracellular space] <-> 3-Hydroxyphenylacetate [periplasm] | several | - | - | -
3-Hydroxyphenylacetate transport in via proton symport reversible, periplasmatic | 3-Hydroxyphenylacetate [periplasm] + H+ [periplasm] <-> 3-Hydroxyphenylacetate [cytosol] + H+ [cytosol] | several | - | - | -
beta-glucuronidase reaction product export 3-methoxy-acetaminophen, periplasmatic | 3-methoxy-acetaminophen [cytosol] -> 3-methoxy-acetaminophen [periplasm] | several | - | - | -
3-methoxy-acetaminophen diffusion extracellular to periplasm | 3-methoxy-acetaminophen [extracellular space] <-> 3-methoxy-acetaminophen [periplasm] | several | - | - | -
3-Hydroxy Carbamazepine Glucuronide diffusion extracellular to periplasm | 3-Hydroxy Carbamazepine Glucuronide [extracellular space] <-> 3-Hydroxy Carbamazepine Glucuronide [periplasm] | several | - | - | -
Glucuronate transport in via proton symport 3-Hydroxy Carbamazepine Glucuronide, periplasmatic | 3-Hydroxy Carbamazepine Glucuronide [periplasm] + H+ [periplasm] -> 3-Hydroxy Carbamazepine Glucuronide [cytosol] + H+ [cytosol] | several | - | - | -
beta-glucuronidase reaction product export 3-Hydroxycarbamazepine, periplasmatic | 3-Hydroxycarbamazepine [cytosol] -> 3-Hydroxycarbamazepine [periplasm] | several | - | - | -
3-Hydroxycarbamazepine diffusion extracellular to periplasm | 3-Hydroxycarbamazepine [extracellular space] <-> 3-Hydroxycarbamazepine [periplasm] | several | - | - | -
3-Hydroxydesloratadine Glucuronide diffusion extracellular to periplasm | 3-Hydroxydesloratadine Glucuronide [extracellular space] <-> 3-Hydroxydesloratadine Glucuronide [periplasm] | several | - | - | -
Glucuronate transport in via proton symport 3-Hydroxydesloratadine Glucuronide, periplasmatic | 3-Hydroxydesloratadine Glucuronide [periplasm] + H+ [periplasm] -> 3-Hydroxydesloratadine Glucuronide [cytosol] + H+ [cytosol] | several | - | - | -
beta-glucuronidase reaction product export 3-Hydroxydesloratadine, periplasmatic | 3-Hydroxydesloratadine [cytosol] -> 3-Hydroxydesloratadine [periplasm] | several | - | - | -
3-Hydroxydesloratadine diffusion extracellular to periplasm | 3-Hydroxydesloratadine [extracellular space] <-> 3-Hydroxydesloratadine [periplasm] | several | - | - | -
3-Hydroxy N-Desethylamiodarone Glucuronide (3-Hydroxy_MDEA_Glc) (M15) diffusion extracellular to periplasm | 3-Hydroxy N-Desethylamiodarone Glucuronide (3-Hydroxy_MDEA_Glc) (M15) [extracellular space] <-> 3-Hydroxy N-Desethylamiodarone Glucuronide (3-Hydroxy_MDEA_Glc) (M15) [periplasm] | several | - | - | -
Glucuronate transport in via proton symport 3-Hydroxy N-Desethylamiodarone Glucuronide (3-Hydroxy_MDEA_Glc) (M15), periplasmatic | 3-Hydroxy N-Desethylamiodarone Glucuronide (3-Hydroxy_MDEA_Glc) (M15) [periplasm] + H+ [periplasm] -> 3-Hydroxy N-Desethylamiodarone Glucuronide (3-Hydroxy_MDEA_Glc) (M15) [cytosol] + H+ [cytosol] | several | - | - | -
beta-glucuronidase reaction product export 3-Hydroxy N-Desethylamiodarone (3-Hydroxy_MDEA) (M8), periplasmatic | 3-Hydroxy N-Desethylamiodarone (3-Hydroxy_MDEA) (M8) [cytosol] -> 3-Hydroxy N-Desethylamiodarone (3-Hydroxy_MDEA) (M8) [periplasm] | several | - | - | -
3-Hydroxy N-Desethylamiodarone (3-Hydroxy_MDEA) (M8) diffusion extracellular to periplasm | 3-Hydroxy N-Desethylamiodarone (3-Hydroxy_MDEA) (M8) [extracellular space] <-> 3-Hydroxy N-Desethylamiodarone (3-Hydroxy_MDEA) (M8) [periplasm] | several | - | - | -
3-Hydroxymorphinan O-Glucuronide diffusion extracellular to periplasm | 3-Hydroxymorphinan O-Glucuronide [extracellular space] <-> 3-Hydroxymorphinan O-Glucuronide [periplasm] | several | - | - | -
Glucuronate transport in via proton symport 3-Hydroxymorphinan O-Glucuronide, periplasmatic | 3-Hydroxymorphinan O-Glucuronide [periplasm] + H+ [periplasm] -> 3-Hydroxymorphinan O-Glucuronide [cytosol] + H+ [cytosol] | several | - | - | -
beta-glucuronidase reaction product export 3-Hydroxymorphinan, periplasmatic | 3-Hydroxymorphinan [cytosol] -> 3-Hydroxymorphinan [periplasm] | several | - | - | -
3-Hydroxymorphinan diffusion extracellular to periplasm | 3-Hydroxymorphinan [extracellular space] <-> 3-Hydroxymorphinan [periplasm] | several | - | - | -
4-Aminobutanoate diffusion extracellular to periplasm | 4-Aminobutanoate [extracellular space] <-> 4-Aminobutanoate [periplasm] | several | - | - | -
4-aminobutyrate reversible transport in via proton symport, irreversible, periplasmatic | 4-Aminobutanoate [periplasm] + H+ [periplasm] -> 4-Aminobutanoate [cytosol] + H+ [cytosol] | several | - | - | -
4-aminobutyrate/glutamate antiport, periplasmatic | 4-Aminobutanoate [cytosol] + L-glutamate [periplasm] <-> 4-Aminobutanoate [periplasm] + L-glutamate [cytosol] | several | - | - | -
4-Aminobenzoate diffusion extracellular to periplasm | 4-Aminobenzoate [extracellular space] <-> 4-Aminobenzoate [periplasm] | several | - | - | -
4-aminobenzoic acid transport via proton symport, periplasmatic | 4-Aminobenzoate [periplasm] + H+ [periplasm] -> 4-Aminobenzoate [cytosol] + H+ [cytosol] | several | - | - | -
4-Dehydroxytempol 1-O-Glucuronide diffusion extracellular to periplasm | 4-Dehydroxytempol 1-O-Glucuronide [extracellular space] <-> 4-Dehydroxytempol 1-O-Glucuronide [periplasm] | several | - | - | -
Glucuronate transport in via proton symport 4-Dehydroxytempol 1-O-Glucuronide, periplasmatic | 4-Dehydroxytempol 1-O-Glucuronide [periplasm] + H+ [periplasm] -> 4-Dehydroxytempol 1-O-Glucuronide [cytosol] + H+ [cytosol] | several | - | - | -
beta-glucuronidase reaction product export 4-Dehydroxytempol, periplasmatic | 4-Dehydroxytempol [cytosol] -> 4-Dehydroxytempol [periplasm] | several | - | - | -
4-Dehydroxytempol diffusion extracellular to periplasm | 4-Dehydroxytempol [extracellular space] <-> 4-Dehydroxytempol [periplasm] | several | - | - | -
4-OH-midazolam-glucuronide diffusion extracellular to periplasm | 4-OH-midazolam-glucuronide [extracellular space] <-> 4-OH-midazolam-glucuronide [periplasm] | several | - | - | -
Glucuronate transport in via proton symport 4-OH-midazolam-glucuronide, periplasmatic | 4-OH-midazolam-glucuronide [periplasm] + H+ [periplasm] -> 4-OH-midazolam-glucuronide [cytosol] + H+ [cytosol] | several | - | - | -
(4-hydroxyphenyl)acetaldehyde diffusion extracellular to periplasm | (4-hydroxyphenyl)acetaldehyde [extracellular space] <-> (4-hydroxyphenyl)acetaldehyde [periplasm] | several | - | - | -
(4-hydroxyphenyl)acetaldehyde transport in via proton symport reversible, periplasmatic | (4-hydroxyphenyl)acetaldehyde [periplasm] + H+ [periplasm] <-> (4-hydroxyphenyl)acetaldehyde [cytosol] + H+ [cytosol] | several | - | - | -
beta-glucuronidase reaction product export 4-OH-midazolam, periplasmatic | 4-OH-midazolam [cytosol] -> 4-OH-midazolam [periplasm] | several | - | - | -
4-OH-midazolam diffusion extracellular to periplasm | 4-OH-midazolam [extracellular space] <-> 4-OH-midazolam [periplasm] | several | - | - | -
4-Hydroxydiclofenac Glucuronide diffusion extracellular to periplasm | 4-Hydroxydiclofenac Glucuronide [extracellular space] <-> 4-Hydroxydiclofenac Glucuronide [periplasm] | several | - | - | -
Glucuronate transport in via proton symport 4-Hydroxydiclofenac Glucuronide, periplasmatic | 4-Hydroxydiclofenac Glucuronide [periplasm] + H+ [periplasm] -> 4-Hydroxydiclofenac Glucuronide [cytosol] + H+ [cytosol] | several | - | - | -
beta-glucuronidase reaction product export 4-Hydroxydiclofenac, periplasmatic | 4-Hydroxydiclofenac [cytosol] -> 4-Hydroxydiclofenac [periplasm] | several | - | - | -
4-Hydroxydiclofenac diffusion extracellular to periplasm | 4-Hydroxydiclofenac [extracellular space] <-> 4-Hydroxydiclofenac [periplasm] | several | - | - | -
4-Hydroxybenzyl Ketoprofen Glucuronide diffusion extracellular to periplasm | 4-Hydroxybenzyl Ketoprofen Glucuronide [extracellular space] <-> 4-Hydroxybenzyl Ketoprofen Glucuronide [periplasm] | several | - | - | -
Glucuronate transport in via proton symport 4-Hydroxybenzyl Ketoprofen Glucuronide, periplasmatic | 4-Hydroxybenzyl Ketoprofen Glucuronide [periplasm] + H+ [periplasm] -> 4-Hydroxybenzyl Ketoprofen Glucuronide [cytosol] + H+ [cytosol] | several | - | - | -
beta-glucuronidase reaction product export 4-Hydroxybenzyl Ketoprofen, periplasmatic | 4-Hydroxybenzyl Ketoprofen [cytosol] -> 4-Hydroxybenzyl Ketoprofen [periplasm] | several | - | - | -
4-Hydroxybenzyl Ketoprofen diffusion extracellular to periplasm | 4-Hydroxybenzyl Ketoprofen [extracellular space] <-> 4-Hydroxybenzyl Ketoprofen [periplasm] | several | - | - | -
4-Hydroxy Levamisole Glucuronide diffusion extracellular to periplasm | 4-Hydroxy Levamisole Glucuronide [extracellular space] <-> 4-Hydroxy Levamisole Glucuronide [periplasm] | several | - | - | -
Glucuronate transport in via proton symport 4-Hydroxy Levamisole Glucuronide, periplasmatic | 4-Hydroxy Levamisole Glucuronide [periplasm] + H+ [periplasm] -> 4-Hydroxy Levamisole Glucuronide [cytosol] + H+ [cytosol] | several | - | - | -
beta-glucuronidase reaction product export 4-Hydroxy Levamisole (M1), periplasmatic | 4-Hydroxy Levamisole (M1) [cytosol] -> 4-Hydroxy Levamisole (M1) [periplasm] | several | - | - | -
4-Hydroxy Levamisole (M1) diffusion extracellular to periplasm | 4-Hydroxy Levamisole (M1) [extracellular space] <-> 4-Hydroxy Levamisole (M1) [periplasm] | several | - | - | -
4-Hydroxymethamphetamine Glucuronide diffusion extracellular to periplasm | 4-Hydroxymethamphetamine Glucuronide [extracellular space] <-> 4-Hydroxymethamphetamine Glucuronide [periplasm] | several | - | - | -
Glucuronate transport in via proton symport 4-Hydroxymethamphetamine Glucuronide, periplasmatic | 4-Hydroxymethamphetamine Glucuronide [periplasm] + H+ [periplasm] -> 4-Hydroxymethamphetamine Glucuronide [cytosol] + H+ [cytosol] | several | - | - | -
beta-glucuronidase reaction product export 4-Hydroxymethamphetamine, periplasmatic | 4-Hydroxymethamphetamine [cytosol] -> 4-Hydroxymethamphetamine [periplasm] | several | - | - | -
4-Hydroxymethamphetamine diffusion extracellular to periplasm | 4-Hydroxymethamphetamine [extracellular space] <-> 4-Hydroxymethamphetamine [periplasm] | several | - | - | -
4-Hydroxypropranolol Glucuronide diffusion extracellular to periplasm | 4-Hydroxypropranolol Glucuronide [extracellular space] <-> 4-Hydroxypropranolol Glucuronide [periplasm] | several | - | - | -
Glucuronate transport in via proton symport 4-Hydroxypropranolol Glucuronide, periplasmatic | 4-Hydroxypropranolol Glucuronide [periplasm] + H+ [periplasm] -> 4-Hydroxypropranolol Glucuronide [cytosol] + H+ [cytosol] | several | - | - | -
beta-glucuronidase reaction product export 4-Hydroxypropanolol, periplasmatic | 4-Hydroxypropanolol [cytosol] -> 4-Hydroxypropanolol [periplasm] | several | - | - | -
4-Hydroxypropanolol diffusion extracellular to periplasm | 4-Hydroxypropanolol [extracellular space] <-> 4-Hydroxypropanolol [periplasm] | several | - | - | -
4-Hydroxy Triazolam Glucuronide diffusion extracellular to periplasm | 4-Hydroxy Triazolam Glucuronide [extracellular space] <-> 4-Hydroxy Triazolam Glucuronide [periplasm] | several | - | - | -
Glucuronate transport in via proton symport 4-Hydroxy Triazolam Glucuronide, periplasmatic | 4-Hydroxy Triazolam Glucuronide [periplasm] + H+ [periplasm] -> 4-Hydroxy Triazolam Glucuronide [cytosol] + H+ [cytosol] | several | - | - | -
beta-glucuronidase reaction product export 4-Hydroxytriazolam, periplasmatic | 4-Hydroxytriazolam [cytosol] -> 4-Hydroxytriazolam [periplasm] | several | - | - | -
4-Hydroxytriazolam diffusion extracellular to periplasm | 4-Hydroxytriazolam [extracellular space] <-> 4-Hydroxytriazolam [periplasm] | several | - | - | -
4-Hydroxyvoriconazole Glucuronide diffusion extracellular to periplasm | 4-Hydroxyvoriconazole Glucuronide [extracellular space] <-> 4-Hydroxyvoriconazole Glucuronide [periplasm] | several | - | - | -
Glucuronate transport in via proton symport 4-Hydroxyvoriconazole Glucuronide, periplasmatic | 4-Hydroxyvoriconazole Glucuronide [periplasm] + H+ [periplasm] -> 4-Hydroxyvoriconazole Glucuronide [cytosol] + H+ [cytosol] | several | - | - | -
beta-glucuronidase reaction product export 4-Hydroxyvoriconazole, periplasmatic | 4-Hydroxyvoriconazole [cytosol] -> 4-Hydroxyvoriconazole [periplasm] | several | - | - | -
4-Hydroxyvoriconazole diffusion extracellular to periplasm | 4-Hydroxyvoriconazole [extracellular space] <-> 4-Hydroxyvoriconazole [periplasm] | several | - | - | -
5-aminosalicylic acid (Mesalamine) diffusion extracellular to periplasm | 5-Aminosalicylic Acid (Mesalamine) [extracellular space] <-> 5-Aminosalicylic Acid (Mesalamine) [periplasm] | several | - | - | -
5-aminosalicylic acid permease, periplasmatic | 5-Aminosalicylic Acid (Mesalamine) [periplasm] <-> 5-Aminosalicylic Acid (Mesalamine) [cytosol] | several | - | - | -
5-Fluorouracil diffusion extracellular to periplasm | 5-Fluorouracil [extracellular space] <-> 5-Fluorouracil [periplasm] | several | - | - | -
5-Fluorouracil transport via Faciliated Diffusion, periplasmatic | 5-Fluorouracil [periplasm] <-> 5-Fluorouracil [cytosol] | several | - | - | -
5-Methyltetrahydrofolate diffusion extracellular to periplasm | 5-Methyltetrahydrofolate [extracellular space] <-> 5-Methyltetrahydrofolate [periplasm] | several | - | - | -
5-hydroxy-fluvastatin-glucuronide diffusion extracellular to periplasm | 5-hydroxy-fluvastatin-glucuronide [extracellular space] <-> 5-hydroxy-fluvastatin-glucuronide [periplasm] | several | - | - | -
Glucuronate transport in via proton symport 5-hydroxy-fluvastatin-glucuronide, periplasmatic | 5-hydroxy-fluvastatin-glucuronide [periplasm] + H+ [periplasm] -> 5-hydroxy-fluvastatin-glucuronide [cytosol] + H+ [cytosol] | several | - | - | -
beta-glucuronidase reaction product export 5-hydroxy-fluvastatin, periplasmatic | 5-hydroxy-fluvastatin [cytosol] -> 5-hydroxy-fluvastatin [periplasm] | several | - | - | -
5-hydroxy-fluvastatin diffusion extracellular to periplasm | 5-hydroxy-fluvastatin [extracellular space] <-> 5-hydroxy-fluvastatin [periplasm] | several | - | - | -
5-Hydroxy-Sulfapyridine-O-Glucuronide diffusion extracellular to periplasm | 5-Hydroxy-Sulfapyridine-O-Glucuronide [extracellular space] <-> 5-Hydroxy-Sulfapyridine-O-Glucuronide [periplasm] | several | - | - | -
Glucuronate transport in via proton symport 5-Hydroxy-Sulfapyridine-O-Glucuronide, periplasmatic | 5-Hydroxy-Sulfapyridine-O-Glucuronide [periplasm] + H+ [periplasm] -> 5-Hydroxy-Sulfapyridine-O-Glucuronide [cytosol] + H+ [cytosol] | several | - | - | -
beta-glucuronidase reaction product export 5-Hydroxy-Sulfapyridine, periplasmatic | 5-Hydroxy-Sulfapyridine [cytosol] -> 5-Hydroxy-Sulfapyridine [periplasm] | several | - | - | -
5-Hydroxy-Sulfapyridine diffusion extracellular to periplasm | 5-Hydroxy-Sulfapyridine [extracellular space] <-> 5-Hydroxy-Sulfapyridine [periplasm] | several | - | - | -
6-beta-OH-gliclazide-glucuronide diffusion extracellular to periplasm | 6-beta-OH-gliclazide-glucuronide [extracellular space] <-> 6-beta-OH-gliclazide-glucuronide [periplasm] | several | - | - | -
Glucuronate transport in via proton symport 6-beta-OH-gliclazide-glucuronide, periplasmatic | 6-beta-OH-gliclazide-glucuronide [periplasm] + H+ [periplasm] -> 6-beta-OH-gliclazide-glucuronide [cytosol] + H+ [cytosol] | several | - | - | -
beta-glucuronidase reaction product export 6-beta-OH-gliclazide, periplasmatic | 6-beta-OH-gliclazide [cytosol] -> 6-beta-OH-gliclazide [periplasm] | several | - | - | -
6-beta-OH-gliclazide diffusion extracellular to periplasm | 6-beta-OH-gliclazide [extracellular space] <-> 6-beta-OH-gliclazide [periplasm] | several | - | - | -
6-hydroxy-fluvastatin-glucuronide diffusion extracellular to periplasm | 6-hydroxy-fluvastatin-glucuronide [extracellular space] <-> 6-hydroxy-fluvastatin-glucuronide [periplasm] | several | - | - | -
Glucuronate transport in via proton symport 6-hydroxy-fluvastatin-glucuronide, periplasmatic | 6-hydroxy-fluvastatin-glucuronide [periplasm] + H+ [periplasm] -> 6-hydroxy-fluvastatin-glucuronide [cytosol] + H+ [cytosol] | several | - | - | -
beta-glucuronidase reaction product export 6-hydroxy-fluvastatin, periplasmatic | 6-hydroxy-fluvastatin [cytosol] -> 6-hydroxy-fluvastatin [periplasm] | several | - | - | -
6-hydroxy-fluvastatin diffusion extracellular to periplasm | 6-hydroxy-fluvastatin [extracellular space] <-> 6-hydroxy-fluvastatin [periplasm] | several | - | - | -
7-Aminoclonazepam diffusion extracellular to periplasm | 7-Aminoclonazepam [extracellular space] <-> 7-Aminoclonazepam [periplasm] | several | - | - | -
7-beta-OH-gliclazide-glucuronide diffusion extracellular to periplasm | 7-beta-OH-gliclazide-glucuronide [extracellular space] <-> 7-beta-OH-gliclazide-glucuronide [periplasm] | several | - | - | -
Glucuronate transport in via proton symport (in),7-beta-OH-gliclazide-glucuronide, periplasmatic | 7-beta-OH-gliclazide-glucuronide [periplasm] + H+ [periplasm] -> 7-beta-OH-gliclazide-glucuronide [cytosol] + H+ [cytosol] | several | - | - | -
beta-glucuronidase reaction product export,7-beta-OH-gliclazide, periplasmatic | 7-beta-OH-gliclazide [cytosol] -> 7-beta-OH-gliclazide [periplasm] | several | - | - | -
7-beta-OH-gliclazide diffusion extracellular to periplasm | 7-beta-OH-gliclazide [extracellular space] <-> 7-beta-OH-gliclazide [periplasm] | several | - | - | -
7-Dehydrochenodeoxycholate diffusion extracellular to periplasm | 7-Dehydrochenodeoxycholate [extracellular space] <-> 7-Dehydrochenodeoxycholate [periplasm] | several | - | - | -
3alpha,12alpha-Dihydroxy-7-oxo-5beta-cholanate diffusion extracellular to periplasm | 3alpha,12alpha-Dihydroxy-7-oxo-5beta-cholanate [extracellular space] <-> 3alpha,12alpha-Dihydroxy-7-oxo-5beta-cholanate [periplasm] | several | - | - | -
Bile acid transport, 7-Dehydrocholate, periplasmatic | 3alpha,12alpha-Dihydroxy-7-oxo-5beta-cholanate [periplasm] + H+ [periplasm] <-> 3alpha,12alpha-Dihydroxy-7-oxo-5beta-cholanate [cytosol] + H+ [cytosol] | several | - | - | -
7-hydroxy-Efavirenz Glucuronide diffusion extracellular to periplasm | 7-hydroxy-Efavirenz Glucuronide [extracellular space] <-> 7-hydroxy-Efavirenz Glucuronide [periplasm] | several | - | - | -
Glucuronate transport in via proton symport 7-hydroxy-Efavirenz Glucuronide, periplasmatic | 7-hydroxy-Efavirenz Glucuronide [periplasm] + H+ [periplasm] -> 7-hydroxy-Efavirenz Glucuronide [cytosol] + H+ [cytosol] | several | - | - | -
beta-glucuronidase reaction product export 7-hydroxy-Efavirenz, periplasmatic | 7-hydroxy-Efavirenz [cytosol] -> 7-hydroxy-Efavirenz [periplasm] | several | - | - | -
7-hydroxy-Efavirenz diffusion extracellular to periplasm | 7-hydroxy-Efavirenz [extracellular space] <-> 7-hydroxy-Efavirenz [periplasm] | several | - | - | -
8,14-Dihydroxyefavirenz Glucuronide diffusion extracellular to periplasm | 8,14-Dihydroxyefavirenz Glucuronide [extracellular space] <-> 8,14-Dihydroxyefavirenz Glucuronide [periplasm] | several | - | - | -
Glucuronate transport in via proton symport 8 14-Dihydroxyefavirenz Glucuronide, periplasmatic | 8,14-Dihydroxyefavirenz Glucuronide [periplasm] + H+ [periplasm] -> 8,14-Dihydroxyefavirenz Glucuronide [cytosol] + H+ [cytosol] | several | - | - | -
beta-glucuronidase reaction product export 8 14-Dihydroxyefavirenz, periplasmatic | 8,14-Dihydroxyefavirenz [cytosol] -> 8,14-Dihydroxyefavirenz [periplasm] | several | - | - | -
8,14-Dihydroxyefavirenz diffusion extracellular to periplasm | 8,14-Dihydroxyefavirenz [extracellular space] <-> 8,14-Dihydroxyefavirenz [periplasm] | several | - | - | -
8-hydroxy-Efavirenz Glucuronide diffusion extracellular to periplasm | 8-hydroxy-Efavirenz Glucuronide [extracellular space] <-> 8-hydroxy-Efavirenz Glucuronide [periplasm] | several | - | - | -
Glucuronate transport in via proton symport 8-hydroxy-Efavirenz Glucuronide, periplasmatic | 8-hydroxy-Efavirenz Glucuronide [periplasm] + H+ [periplasm] -> 8-hydroxy-Efavirenz Glucuronide [cytosol] + H+ [cytosol] | several | - | - | -
beta-glucuronidase reaction product export 8-hydroxy-Efavirenz, periplasmatic | 8-hydroxy-Efavirenz [cytosol] -> 8-hydroxy-Efavirenz [periplasm] | several | - | - | -
8-hydroxy-Efavirenz diffusion extracellular to periplasm | 8-hydroxy-Efavirenz [extracellular space] <-> 8-hydroxy-Efavirenz [periplasm] | several | - | - | -
N-Acetyl-5-Aminosalicylic Acid permease, periplasmatic | N-Acetyl-5-Aminosalicylic Acid [cytosol] <-> N-Acetyl-5-Aminosalicylic Acid [periplasm] | several | - | - | -
N-Acetyl-5-Aminosalicylic Acid diffusion extracellular to periplasm | N-Acetyl-5-Aminosalicylic Acid [extracellular space] <-> N-Acetyl-5-Aminosalicylic Acid [periplasm] | several | - | - | -
acetaldehyde diffusion extracellular to periplasm | Acetaldehyde [extracellular space] <-> Acetaldehyde [periplasm] | several | - | - | -
Acetaldehyde Reversible Transport, periplasmatic | Acetaldehyde [periplasm] <-> Acetaldehyde [cytosol] | several | - | - | -
N-acetyl-D-glucosamine diffusion extracellular to periplasm | N-acetyl-D-glucosamine [extracellular space] <-> N-acetyl-D-glucosamine [periplasm] | several | - | - | -
N-Acetyl-D-glucosamine transport via PEP:Pyr PTS, periplasmatic | N-acetyl-D-glucosamine [periplasm] + Phosphoenolpyruvate [cytosol] -> N-acetyl-D-glucosamine 6-phosphate(2-) [cytosol] + Pyruvate [cytosol] | several | - | - | -
N-Acetylisoniazid permease, periplasmatic | N-Acetylisoniazid [cytosol] <-> N-Acetylisoniazid [periplasm] | several | - | - | -
N-Acetylisoniazid diffusion extracellular to periplasm | N-Acetylisoniazid [extracellular space] <-> N-Acetylisoniazid [periplasm] | several | - | - | -
Acetaminophen glucuronide diffusion extracellular to periplasm | Acetaminophen glucuronide [extracellular space] <-> Acetaminophen glucuronide [periplasm] | several | - | - | -
Glucuronate transport in via proton symport Acetaminophen glucuronide, periplasmatic | Acetaminophen glucuronide [periplasm] + H+ [periplasm] -> Acetaminophen glucuronide [cytosol] + H+ [cytosol] | several | - | - | -
Acetaminophen Glucuronide diffusion extracellular to periplasm | Acetaminophen Glucuronide [extracellular space] <-> Acetaminophen Glucuronide [periplasm] | several | - | - | -
Glucuronate transport in via proton symport Acetaminophen Glucuronide, periplasmatic | Acetaminophen Glucuronide [periplasm] + H+ [periplasm] -> Acetaminophen Glucuronide [cytosol] + H+ [cytosol] | several | - | - | -
beta-glucuronidase reaction product export Acetaminophen, periplasmatic | acetaminophen/ paracetamol [cytosol] -> acetaminophen/ paracetamol [periplasm] | several | - | - | -
acetaminophen/ paracetamol diffusion extracellular to periplasm | acetaminophen/ paracetamol [extracellular space] <-> acetaminophen/ paracetamol [periplasm] | several | - | - | -
Acetyl 4-Aminobenzoylglycine Glucuronide diffusion extracellular to periplasm | Acetyl 4-Aminobenzoylglycine Glucuronide [extracellular space] <-> Acetyl 4-Aminobenzoylglycine Glucuronide [periplasm] | several | - | - | -
Glucuronate transport in via proton symport Acetyl 4-Aminobenzoylglycine Glucuronide, periplasmatic | Acetyl 4-Aminobenzoylglycine Glucuronide [periplasm] + H+ [periplasm] -> Acetyl 4-Aminobenzoylglycine Glucuronide [cytosol] + H+ [cytosol] | several | - | - | -
beta-glucuronidase reaction product export Acetyl 4-Aminobenzoylglycine, periplasmatic | Acetyl 4-Aminobenzoylglycine [cytosol] -> Acetyl 4-Aminobenzoylglycine [periplasm] | several | - | - | -
Acetyl 4-Aminobenzoylglycine diffusion extracellular to periplasm | Acetyl 4-Aminobenzoylglycine [extracellular space] <-> Acetyl 4-Aminobenzoylglycine [periplasm] | several | - | - | -
acetate diffusion extracellular to periplasm | Acetate [extracellular space] <-> Acetate [periplasm] | several | - | - | -
acetate transporter, periplasmatic | Acetate [periplasm] <-> Acetate [cytosol] | several | - | - | -
Adenosine diffusion extracellular to periplasm | Adenosine [extracellular space] <-> Adenosine [periplasm] | several | - | - | -
Adenosine Transport Cnt3, periplasmatic | Adenosine [periplasm] + H+ [periplasm] <-> Adenosine [cytosol] + H+ [cytosol] | several | - | - | -
Adenosylcobalamin diffusion extracellular to periplasm | Adenosylcobalamin [extracellular space] <-> Adenosylcobalamin [periplasm] | several | - | - | -
Adenosylcobalamin transport via ABC system, periplasmatic | Adenosylcobalamin [periplasm] + ATP [cytosol] + H2O [cytosol] -> Adenosylcobalamin [cytosol] + ADP [cytosol] + H+ [cytosol] + phosphate [cytosol] | several | - | - | -
Release of B12 by SIMPle Diffusion, periplasmatic | Adenosylcobalamin [cytosol] -> Adenosylcobalamin [periplasm] | several | - | - | -
2-Oxoglutarate diffusion extracellular to periplasm | 2-Oxoglutarate [extracellular space] <-> 2-Oxoglutarate [periplasm] | several | - | - | -
2-oxoglutarate reversible transport via symport, periplasmatic | 2-Oxoglutarate [periplasm] + H+ [periplasm] <-> 2-Oxoglutarate [cytosol] + H+ [cytosol] | several | - | - | -
L-alanyl-L-aspartate diffusion extracellular to periplasm | L-alanyl-L-aspartate [extracellular space] <-> L-alanyl-L-aspartate [periplasm] | several | - | - | -